One subsystem of AGORA2 Cutibacterium acnes 6609, a genome-scale metabolic model of Cutibacterium acnes 6609, version 2.01: 72 reactions and 45 genes.

1. 2,3-Cyclic UMP 3-nucleotidohydrolase, EC 3.1.4.16
   2,3-cyclic UMP(1-) + H2O -> 3-UMP(2-) + H+  (cytosol)
   Genes: TIB1ST10_RS09430

2. 2,3-Cyclic CMP 3-nucleotidohydrolase, EC 3.1.4.16
   2,3-Cyclic CMP + H2O -> 3-cmp + H+  (cytosol)
   Genes: TIB1ST10_RS09430

3. 2,3-Cyclic AMP 3-nucleotidohydrolase, EC 3.1.4.16
   2,3-Cyclic AMP + H2O -> 3-AMP(2-) + H+  (cytosol)
   Genes: TIB1ST10_RS09430

4. 2,3-Cyclic GMP 3-nucleotidohydrolase, EC 3.1.4.16
   2,3-Cyclic GMP + H2O -> 3-GMP + H+  (cytosol)
   Genes: TIB1ST10_RS09430

5. Adenylate Kinase, EC 2.7.4.3
   AMP + ATP <-> 2 ADP  (cytosol)
   Genes: 1031709.3.1934_17.peg

6. Adentylate Kinase (GTP), EC 2.7.4.10, 2.7.4.4
   AMP + GTP <-> ADP + GDP  (cytosol)
   Genes: 1031709.3.1934_17.peg

7. Adenylate Cyclase, EC 4.6.1.1
   ATP -> 3,5-cyclic AMP(1-) + Diphosphate  (cytosol)
   Genes: TIB1ST10_RS00965 or TIB1ST10_RS00965

8. ADPribose Diphosphatase, EC 3.6.1.13
   ADPribose + H2O -> AMP + 2 H+ + alpha-D-Ribose 5-phosphate  (cytosol)
   Genes: TIB1ST10_RS07040 or WP_002516495.1

9. Adenylosuccinate Synthase, EC 6.3.4.4
   L-aspartate + GTP + IMP -> N6-(1,2-Dicarboxyethyl)-AMP + GDP + 2 H+ + phosphate  (cytosol)
   Genes: 1031709.3.2095.peg

10. 3, 5-Bisphosphate Nucleotidase, EC 3.1.3.7, 3.1.3.97
   H2O + adenosine 3,5-bismonophosphate(4-) -> AMP + phosphate  (cytosol)

11. ATPcytidine 5-Phosphotransferase, EC 2.7.1.213, 2.7.1.48
   ATP + Cytidine -> ADP + CMP + H+  (cytosol)
   Genes: WP_002531245.1

12. cytidine kinase (GTP), EC 2.7.1.213, 2.7.1.48
   Cytidine + GTP -> CMP + GDP + H+  (cytosol)
   Genes: WP_002531245.1

13. Cytidylate Kinase (CMP), EC 2.7.4.14, 2.7.4.25
   ATP + CMP <-> ADP + CDP  (cytosol)
   Genes: TIB1ST10_RS06100 or WP_002516760.1

14. adenylate kinase (CTP)
   AMP + CTP <-> ADP + CDP  (cytosol)
   Genes: 1031709.3.1934_17.peg

15. Nucleoside-Diphosphate Kinase (ATP:CDP), EC 2.7.4.6
   ATP + CDP <-> ADP + CTP  (cytosol)
   Genes: TIB1ST10_RS04195 or WP_032496520.1

16. ribonucleoside-triphosphate reductase (CTP), EC 1.17.4.2
   CTP + Reduced thioredoxin -> dCTP + H2O + Oxidized thioredoxin  (cytosol)
   Genes: TIB1ST10_RS10775

17. adenylate kinase (dCTP)
   AMP + dCTP <-> ADP + dCDP  (cytosol)
   Genes: 1031709.3.1934_17.peg

18. Cytidylate Kinase (dCMP), EC 2.7.4.13, 2.7.4.14, 2.7.4.25
   ATP + dCMP <-> ADP + dCDP  (cytosol)
   Genes: WP_002516760.1 or TIB1ST10_RS06100

19. Nucleoside-Diphosphate Kinase (ATP:dCDP), EC 2.7.4.6
   ATP + dCDP <-> ADP + dCTP  (cytosol)
   Genes: TIB1ST10_RS04195 or WP_032496520.1

20. Ribonucleoside-Diphosphate Reductase (CDP), EC 1.17.4.1
   CDP + Reduced thioredoxin -> dCDP + H2O + Oxidized thioredoxin  (cytosol)
   Genes: TIB1ST10_RS10685 or TIB1ST10_RS10680

21. Deoxyguanylate Kinase (dGMP:ATP), EC 2.7.4.12, 2.7.4.13, 2.7.4.8
   ATP + dGMP <-> ADP + dGDP  (cytosol)
   Genes: (WP_002516820.1 or TIB1ST10_RS06005) or (TIB1ST10_RS06005 or WP_002516820.1)

22. adenylate kinase (dGTP)
   AMP + dGTP <-> ADP + dGDP  (cytosol)
   Genes: 1031709.3.1934_17.peg

23. Nucleoside-Diphosphate Kinase (ATP:dGDP), EC 2.7.4.6
   ATP + dGDP <-> ADP + dGTP  (cytosol)
   Genes: TIB1ST10_RS04195 or WP_032496520.1

24. Nucleoside triphosphate tripolyhydrolase, EC 3.1.5.1
   dGTP + H2O -> Deoxyguanosine + triphosphate(5-)  (cytosol)
   Genes: WP_002520457.1

25. adenylate kinase (Inorganic triphosphate), EC 2.7.4.3
   AMP + triphosphate(5-) <-> ADP + Diphosphate  (cytosol)
   Genes: WP_002517589.1 or TIB1ST10_RS09260

26. Deoxyuridine Kinase (ATP:Deoxyuridine), EC 2.7.1.145, 2.7.1.21
   ATP + Deoxyuridine -> ADP + dUMP + H+  (cytosol)
   Genes: WP_002518996.1 or TIB1ST10_RS05285

27. Thymidylate Synthase, EC 2.1.1.45
   dUMP + 5,10-Methylenetetrahydrofolate -> 7,8-Dihydrofolate + dTMP  (cytosol)
   Genes: 1031709.3.1766_20.peg

28. DTMP Kinase, EC 2.7.4.12, 2.7.4.13, 2.7.4.9
   ATP + dTMP -> ADP + dTDP  (cytosol)
   Genes: TIB1ST10_RS01265 or WP_002517149.1

29. adenylate kinase (dTTP)
   AMP + dTTP <-> ADP + dTDP  (cytosol)
   Genes: 1031709.3.1934_17.peg

30. Nucleoside-Diphosphate Kinase (ATP:dTDP), EC 2.7.4.6
   ATP + dTDP <-> ADP + dTTP  (cytosol)
   Genes: TIB1ST10_RS04195 or WP_032496520.1

31. ATP:dUMP Phosphotransferase, EC 3.2.1.18
   ATP + dUMP <-> ADP + dUDP  (cytosol)
   Genes: (TIB1ST10_RS06005 or WP_002516820.1) or WP_002517149.1

32. adenylate kinase (dUTP)
   AMP + dUTP <-> ADP + dUDP  (cytosol)
   Genes: 1031709.3.1934_17.peg

33. Nucleoside-Diphosphate Kinase (ATP:dUDP), EC 2.7.4.6
   ATP + dUDP <-> ADP + dUTP  (cytosol)
   Genes: TIB1ST10_RS04195 or WP_032496520.1

34. Deoxyuridine Phosphorylase, EC 2.4.2.1, 2.4.2.2, 2.4.2.3, 2.4.2.4
   Deoxyuridine + phosphate <-> 2-Deoxy-D-ribose 1-phosphate + uracil  (cytosol)
   Genes: TIB1ST10_RS08730 or WP_002531242.1

35. IMP Dehydrogenase, EC 1.1.1.205
   H2O + IMP + NAD+ -> H+ + NADH + Xanthosine 5-phosphate  (cytosol)
   Genes: 1031709.3.1863_19.peg

36. GMP Synthase, EC 6.3.5.2
   ATP + L-glutamine + H2O + Xanthosine 5-phosphate -> AMP + L-glutamate + GMP + 2 H+ + Diphosphate  (cytosol)
   Genes: 1031709.3.1867_18.peg or 1031709.3.1868_17.peg or 1031709.3.760_17.peg

37. Guanylate Kinase (GMP:ATP), EC 2.7.4.8
   ATP + GMP <-> ADP + GDP  (cytosol)
   Genes: (WP_002516820.1 or TIB1ST10_RS06005) or (TIB1ST10_RS06005 or WP_002516820.1)

38. guanylate kinase (GMPdATP), EC 2.7.4.8
   dATP + GMP <-> dADP + GDP  (cytosol)
   Genes: TIB1ST10_RS06005 or WP_002516820.1

39. adenylate kinase (dATP)
   AMP + dATP <-> ADP + dADP  (cytosol)
   Genes: 1031709.3.1934_17.peg

40. Nucleoside-Diphosphate Kinase (ATP:dADP), EC 2.7.4.6
   ATP + dADP <-> ADP + dATP  (cytosol)
   Genes: TIB1ST10_RS04195 or WP_032496520.1

41. ATP:AMP Phosphotransferase Ec:2.7.4.11
   ATP + dAMP(2-) <-> ADP + dADP  (cytosol)
   Genes: TIB1ST10_RS09260 or WP_002517589.1

42. 5-Nucleotidase (GMP), EC 3.1.3.5
   GMP + H2O -> Guanosine + phosphate  (cytosol)
   Genes: TIB1ST10_RS13085

43. Guanosine ribohydrolase, EC 3.2.2.1
   Guanosine + H2O -> Guanine + D-ribose  (cytosol)
   Genes: TIB1ST10_RS10445 or WP_009639882.1

44. Guanosine Aminohydrolase, EC 3.5.4.15
   Guanosine + H2O + H+ <-> Ammonium + xanthosine  (cytosol)
   Genes: WP_002520514.1 or TIB1ST10_RS05685

45. Purine-Nucleoside Phosphorylase (Xanthosine), EC 2.4.2.-, 2.4.2.1
   phosphate + xanthosine <-> alpha-D-Ribose 1-phosphate + Xanthine  (cytosol)
   Genes: TIB1ST10_RS08730 or WP_002531242.1

46. Purine-Nucleoside Phosphorylase (Adenosine), EC 2.4.2.1
   Adenosine + phosphate <-> Adenine + alpha-D-Ribose 1-phosphate  (cytosol)
   Genes: TIB1ST10_RS08730 or WP_002531242.1

47. Xanthosine hydrolase, EC 3.2.2.8
   H2O + xanthosine -> D-ribose + Xanthine  (cytosol)
   Genes: TIB1ST10_RS10445 or WP_009639882.1

48. 5-Nucleotidase (XMP), EC 3.1.3.5
   H2O + Xanthosine 5-phosphate -> phosphate + xanthosine  (cytosol)
   Genes: TIB1ST10_RS13085

49. Inosine hydrolase, EC 3.2.2.8
   H2O + Inosine -> Hypoxanthine + D-ribose  (cytosol)
   Genes: WP_009639882.1 or TIB1ST10_RS10445

50. Nucleoside-Diphosphate Kinase (ATP:GDP), EC 2.7.4.6
   ATP + GDP <-> ADP + GTP  (cytosol)
   Genes: TIB1ST10_RS04195 or WP_032496520.1

51. Nucleoside-Diphosphate Kinase (ATP:DIDP), EC 2.7.4.6
   ATP + dIDP <-> ADP + dITP(4-)  (cytosol)
   Genes: WP_032496520.1

52. Nucleoside-Diphosphate Kinase (ATP:UDP), EC 2.7.4.6
   ATP + UDP <-> ADP + UTP  (cytosol)
   Genes: 1031709.3.880_16.peg

53. CTP Synthase (NH3), EC 6.3.4.2
   ATP + Ammonium + UTP -> ADP + CTP + 2 H+ + phosphate  (cytosol)
   Genes: TIB1ST10_RS07045 or (WP_002516335.1 or TIB1ST10_RS11120)

54. UTPcytidine 5-phosphotransferase, EC 2.7.1.48
   Cytidine + UTP -> CMP + H+ + UDP  (cytosol)
   Genes: WP_002531245.1

55. ribonucleoside-triphosphate reductase (UTP), EC 1.17.4.2
   Reduced thioredoxin + UTP -> dUTP + H2O + Oxidized thioredoxin  (cytosol)
   Genes: TIB1ST10_RS10775

56. Uridine triphosphate:AMP phosphotransferase, EC 2.7.4.10
   AMP + UTP <-> ADP + UDP  (cytosol)
   Genes: 1031709.3.1934_17.peg

57. ATP:nucleoside-phosphate phosphotransferase
   ATP + Nucleoside phosphate <-> ADP + Nucleoside diphosphate  (cytosol)
   Genes: WP_002516820.1 or TIB1ST10_RS06005

58. 5-Nucleotidase (dAMP), EC 3.1.3.5, 3.1.3.89
   dAMP(2-) + H2O -> 2-deoxyadenosine + phosphate  (cytosol)
   Genes: TIB1ST10_RS13085

59. Deoxyadenosine Deaminase, EC 3.5.4.4
   2-deoxyadenosine + H2O + H+ -> Deoxyinosine + Ammonium  (cytosol)
   Genes: WP_002519568.1 or TIB1ST10_RS11510

60. 5-Nucleotidase (AMP), EC 3.1.3.5
   AMP + H2O -> Adenosine + phosphate  (cytosol)
   Genes: TIB1ST10_RS13085

61. Adenosine Kinase, EC 2.7.1.20, 2.7.1.74
   Adenosine + ATP -> ADP + AMP + H+  (cytosol)
   Genes: WP_023487677.1 or TIB1ST10_RS04020

62. 5-Nucleotidase (dGMP), EC 3.1.3.5, 3.1.3.89
   dGMP + H2O -> Deoxyguanosine + phosphate  (cytosol)
   Genes: TIB1ST10_RS13085

63. Ribonucleoside-Diphosphate Reductase (ADP), EC 1.17.4.1
   ADP + Reduced thioredoxin -> dADP + H2O + Oxidized thioredoxin  (cytosol)
   Genes: TIB1ST10_RS10685 or TIB1ST10_RS10680

64. Ribonucleoside-Diphosphate Reductase (GDP), EC 1.17.4.1
   GDP + Reduced thioredoxin -> dGDP + H2O + Oxidized thioredoxin  (cytosol)
   Genes: TIB1ST10_RS10685 or TIB1ST10_RS10680

65. Ribonucleoside-Diphosphate Reductase (UDP), EC 1.17.4.1
   Reduced thioredoxin + UDP -> dUDP + H2O + Oxidized thioredoxin  (cytosol)
   Genes: TIB1ST10_RS10685 or TIB1ST10_RS10680

66. ribonucleoside-triphosphate reductase (ATP), EC 1.17.4.2
   ATP + Reduced thioredoxin -> dATP + H2O + Oxidized thioredoxin  (cytosol)
   Genes: TIB1ST10_RS10775

67. ribonucleoside-triphosphate reductase (GTP), EC 1.17.4.2
   GTP + Reduced thioredoxin -> dGTP + H2O + Oxidized thioredoxin  (cytosol)
   Genes: TIB1ST10_RS10775

68. Sulfate Adenylyltransferase, EC 2.7.7.4
   ATP + H+ + sulfate -> 5-adenylyl sulfate(2-) + Diphosphate  (cytosol)
   Genes: 1031709.3.551_11.peg or 1031709.3.553_4.peg

69. Thymidine Kinase (ATP:Thymidine), EC 2.7.1.145, 2.7.1.21
   ATP + Thymidine -> ADP + dTMP + H+  (cytosol)
   Genes: WP_002518996.1 or TIB1ST10_RS05285

70. UMP Kinase, EC 2.7.4.14, 2.7.4.22, 2.7.4.4
   ATP + UMP <-> ADP + UDP  (cytosol)
   Genes: (TIB1ST10_RS09260 or WP_002517589.1) or (TIB1ST10_RS06005 or WP_002516820.1)

71. ITPcytidine 5-phosphotransferase, EC 2.7.4.14
   Cytidine + ITP(3-) -> CMP + H+ + IDP(3-)  (cytosol)
   Genes: TIB1ST10_RS06100 or WP_002516760.1

72. Nucleoside-Diphosphate Kinase (ATP:IDP), EC 2.7.4.6
   ATP + IDP(3-) <-> ADP + ITP(3-)  (cytosol)
   Genes: TIB1ST10_RS04195 or WP_032496520.1

Genes: TIB1ST10_RS09430, 1031709.3.1934_17.peg, WP_002517589.1, TIB1ST10_RS09260, TIB1ST10_RS00965, WP_023487677.1, TIB1ST10_RS04020, TIB1ST10_RS07040, WP_002516495.1, 1031709.3.2095.peg, TIB1ST10_RS07045, WP_002516335.1, TIB1ST10_RS11120, WP_002531245.1, TIB1ST10_RS06100, WP_002516760.1, WP_002519568.1, TIB1ST10_RS11510, WP_002516820.1, TIB1ST10_RS06005, TIB1ST10_RS01265, WP_002517149.1, WP_002518996.1, TIB1ST10_RS05285, TIB1ST10_RS08730, WP_002531242.1, 1031709.3.1867_18.peg, 1031709.3.1868_17.peg, 1031709.3.760_17.peg, TIB1ST10_RS10445, WP_009639882.1, 1031709.3.1863_19.peg, TIB1ST10_RS04195, WP_032496520.1, 1031709.3.880_16.peg, TIB1ST10_RS13085, WP_002520457.1, TIB1ST10_RS10685, TIB1ST10_RS10680, TIB1ST10_RS10775, 1031709.3.551_11.peg, 1031709.3.553_4.peg, 1031709.3.1766_20.peg, WP_002520514.1, TIB1ST10_RS05685

Subsystem: Nucleotide interconversion